One subsystem of 93061.132 (emmamglass/PATHGENN), a genome-scale metabolic model of Staphylococcus aureus subsp. aureus NCTC 8325: 3 reactions and 2 genes.
The model file names no subsystems; reactions are grouped by the subsystem or pathway that their identifiers have in BiGG, VMH, KEGG or MetaCyc, so a group may be only a fragment of its pathway.
The model names genes by KEGG entries, such as sac:SACOL0188. These are probably homologs, not this organism's own genes.

- L-3-Cyanoalanine + L-Glutamate <-> gamma-Glutamyl-beta-cyanoalanine + H2O in the cytosol. (5-Glutamyl)-peptide:amino-acid 5-glutamyltransferase (EC 2.3.2.2), encoded by sac:SACOL0188.
- H2O + (R)-Prunasin <-> Mandelonitrile + ALPHA-D-GLUCOSE in the cytosol. (R)-Prunasin beta-D-glucohydrolase (EC 3.2.1.118), encoded by mfol:DXT68_14260.
- (R)-Prunasin + ALPHA-D-GLUCOSE <-> (R)-Amygdalin + H2O in the cytosol. amygdalin beta-glucosidase (EC 3.2.1.117), encoded by mfol:DXT68_14260.

Genes: sac:SACOL0188, mfol:DXT68_14260

Subsystem: Cyanoamino acid metabolism